Cholesterol biosynthesis 1 (Bloch pathway) in Homo sapiens
Subsystem of blankName (QuantitativeBiology/ai-hackathon-humangem), a genome-scale metabolic model of Homo sapiens. It holds 27 reactions and 19 genes.

1. (R)-Mevalonate:NADP+ oxidoreductase (CoA acylating), EC 1.1.1.34
   2 H+ + HMG-CoA + 2 NADPH => (R)-mevalonate + CoA + 2 NADP+  (cytosol)
   Genes: HMGCR
   Evidence: PMID 10698924, 11108725, 12454262, 3745272, 3883347
   Rhea 15989; KEGG R02082; MetaNetX MNXR100659, MNXR107304

2. ATP:(R)-mevalonate 5-phosphotransferase, EC 2.7.1.36
   (R)-mevalonate + ATP => (R)-5-phosphomevalonate + ADP + H+  (cytosol)
   Genes: MVK
   Evidence: PMID 1377680, 14730012, 11108725, 11111075, 12121718, 14730012, 17180682, 7904598
   Rhea 17066, 17065; KEGG R02245; MetaNetX MNXR101495, MNXR124220

3. ATP:(R)-5-phosphomevalonate phosphotransferase, EC 2.7.4.2
   (R)-5-diphosphomevalonate + ADP <=> (R)-5-phosphomevalonate + ATP  (cytosol)
   Genes: PMVK
   Evidence: PMID 16519518, 14729858, 10191291, 11108725, 12121718, 14729858, 17180682, 8663599
   Rhea 16344, 16341; KEGG R03245; MetaNetX MNXR103043, MNXR124726

4. isopentenyl-diphosphate Delta3-Delta2-isomerase, EC 5.3.3.2
   isopentenyl-pPP => dimethylallyl-PP  (cytosol)
   Genes: IDI1 or IDI2
   Evidence: PMID 8806705, 11108725, 12121718, 17180682, 8806705
   Rhea 23284; KEGG R01123; MetaNetX MNXR100796

5. farnesyl-diphosphate:farnesyl-diphosphate farnesyltransferase, EC 2.5.1.21
   2 farnesyl-PP => PPi + presqualene-PP  (cytosol)
   Genes: FDFT1
   Evidence: PMID 10896663, 11108725, 1527001, 17180682, 7864626, 8509416
   Rhea 22672; KEGG R00702; MetaNetX MNXR103264

6. presqualene-diphosphate diphosphate-lyase (reducing, squalene-forming), EC 2.5.1.21
   H+ + NADPH + presqualene-PP => NADP+ + PPi + squalene  (cytosol)
   Genes: FDFT1
   Evidence: PMID 10896663, 10449533, 1527001, 7864626, 8509416
   Rhea 22233, 22232; KEGG R02872; MetaNetX MNXR104539

7. squalene,NADPH-hemoprotein:oxygen oxidoreductase (2,3-epoxidizing), EC 1.14.13.132
   H+ + NADPH + O2 + squalene => H2O + NADP+ + squalene 2,3-oxide  (cytosol)
   Genes: SQLE
   Evidence: PMID 10666321, 10484604, 10666321, 11108725, 7946524, 8993542
   Rhea 25282; KEGG R02874; MetaNetX MNXR104447

8. (S)-2,3-Epoxysqualene mutase (cyclizing, lanosterol-forming), EC 5.4.99.7
   squalene 2,3-oxide => lanosterol  (cytosol)
   Genes: LSS
   Evidence: PMID 8593458, 5918048, 10484604, 11108725, 7639730, 7946524, 8993542
   Rhea 14621; KEGG R03199; MetaNetX MNXR101117, MNXR124219

9. MAR01477, EC 1.14.13.70
   H+ + lanosterol + NADPH + O2 => 4,4-dimethyl-14alpha-hydroxymethyl-5alpha-cholesta-8,24-dien-3beta-ol + H2O + NADP+  (cytosol)
   Genes: CYP51A1

10. MAR01478, EC 1.14.13.70
   4,4-dimethyl-14alpha-hydroxymethyl-5alpha-cholesta-8,24-dien-3beta-ol + H+ + NADPH + O2 => 4,4-dimethyl-14alpha-formyl-5alpha-cholesta-8,24-dien-3beta-ol + 2 H2O + NADP+  (cytosol)
   Genes: CYP51A1

11. lanosterol,[reduced NADPH---hemoprotein reductase]:oxygen oxidoreductase (14-methyl cleaving), EC 1.14.13.70
   4,4-dimethyl-14alpha-formyl-5alpha-cholesta-8,24-dien-3beta-ol + NADPH + O2 => 4,4-dimethyl-5alpha-cholesta-8,14,24-trien-3beta-ol + formate + H2O + NADP+  (cytosol)
   Genes: CYP51A1
   Evidence: PMID 11111101
   Rhea 25286; KEGG R05640

12. 4,4-dimethyl-5a-cholesta-8,24-dien-3b-ol:NADP+ D14-oxidoreductase, EC 1.3.1.70
   4,4-dimethyl-5alpha-cholesta-8,14,24-trien-3beta-ol + H+ + NADPH => 14-demethyllanosterol + NADP+  (cytosol)
   Genes: LBR or TM7SF2
   Evidence: PMID 16784888, 11969204, 7946524
   Rhea 18561; KEGG R05639; MetaNetX MNXR109728, MNXR124241

13. 14-demethyllanosterol,ferrocytochrome-b5:oxygen oxidoreductase (hydroxylating), EC 1.14.13.72
   14-demethyllanosterol + H+ + NADPH + O2 => 4alpha-hydroxymethyl-4beta-methyl-5alpha-cholesta-8,24-dien-3beta-ol + H2O + NADP+  (cytosol)
   Genes: MSMO1 or FAXDC2
   KEGG R07509

14. MAR01493, EC 1.14.13.72
   4alpha-hydroxymethyl-4beta-methyl-5alpha-cholesta-8,24-dien-3beta-ol + H+ + NADPH + O2 => 4alpha-formyl-4beta-methyl-5alpha-cholesta-8,24-dien-3beta-ol + 2 H2O + NADP+  (cytosol)
   Genes: MSMO1 or FAXDC2

15. MAR01494, EC 1.14.13.72
   4alpha-formyl-4beta-methyl-5alpha-cholesta-8,24-dien-3beta-ol + H+ + NADPH + O2 => 4alpha-carboxy-4beta-methyl-5alpha-cholesta-8,24-dien-3beta-ol + H2O + NADP+  (cytosol)
   Genes: MSMO1 or FAXDC2

16. MAR01495, EC 1.1.1.170
   4alpha-carboxy-4beta-methyl-5alpha-cholesta-8,24-dien-3beta-ol + NADP+ => 3-keto-4-methylzymosterol + CO2 + H+ + NADPH  (cytosol)
   Genes: NSDHL
   Evidence: PMID 10369263, 11969204, 12837764, 14506130, 7946524
   Rhea 33447; KEGG R07494; MetaNetX MNXR111122

17. 4alpha-methylzymosterol:NADP+ 3-oxidoreductase, EC 1.1.1.270
   3-keto-4-methylzymosterol + 3 H+ + NADP+ <=> 4alpha-methylzymosterol + NADPH  (cytosol)
   Genes: HSD17B7
   Evidence: PMID 11969204, 10544267, 12732193, 12829805
   Rhea 36379; KEGG R07495; MetaNetX MNXR111123, MNXR124772

18. MAR01502, EC 1.14.13.72
   4alpha-methylzymosterol + H+ + NADPH + O2 => 4alpha-hydroxymethyl-5alpha-cholesta-8,24-dien-3beta-ol + H2O + NADP+  (cytosol)
   Genes: MSMO1 or FAXDC2

19. MAR01503, EC 1.14.13.72
   4alpha-hydroxymethyl-5alpha-cholesta-8,24-dien-3beta-ol + H+ + NADPH + O2 => 4alpha-formyl-5alpha-cholesta-8,24-dien-3beta-ol + 2 H2O + NADP+  (cytosol)
   Genes: MSMO1 or FAXDC2

20. MAR01504, EC 1.14.13.72
   4alpha-formyl-5alpha-cholesta-8,24-dien-3beta-ol + H+ + NADPH + O2 => 4alpha-carboxy-5alpha-cholesta-8,24-dien-3beta-ol + H2O + NADP+  (cytosol)
   Genes: MSMO1 or FAXDC2

21. MAR01505, EC 1.1.1.170
   4alpha-carboxy-5alpha-cholesta-8,24-dien-3beta-ol + NADP+ => 5alpha-cholesta-8,24-dien-3-one + CO2 + H+ + NADPH  (cytosol)
   Genes: NSDHL
   Evidence: PMID 14506130
   MetaNetX MNXR124242

22. MAR01509, EC 1.1.1.270
   5alpha-cholesta-8,24-dien-3-one + H+ + NADPH => NADP+ + zymosterol  (cytosol)
   Genes: HSD17B7
   Evidence: PMID 11969204
   Rhea 33459; MetaNetX MNXR124771

23. delta8,24-Cholestadien-3beta-ol delta7-delta8-isomerase, EC 5.3.3.5
   zymosterol => 5alpha-cholesta-7,24-dien-3beta-ol  (cytosol)
   Genes: EBP
   Evidence: PMID 10391218, 10391219, 12133002, 2422166, 7946524
   Rhea 34000, 33999; KEGG R04804; MetaNetX MNXR109128, MNXR96689

24. MAR01516, EC 1.14.21.6
   5alpha-cholesta-7,24-dien-3beta-ol + H+ + NADPH + O2 => 7-dehydrodesmosterol + 2 H2O + NADP+  (cytosol)
   Genes: SC5D
   Evidence: PMID 12189593, 12812989, 11969204
   Rhea 34003; KEGG R04667; MetaNetX MNXR101244, MNXR109034

25. MAR01519, EC 1.3.1.21
   7-dehydrodesmosterol + H+ + NADPH => desmosterol + NADP+  (cytosol)
   Genes: DHCR7
   Evidence: PMID 9465114, 15670717, 9465114, 11111101
   Rhea 46740; KEGG R03724; MetaNetX MNXR124776, MNXR97383

26. cholesterol:NADP+ Delta24-oxidoreductase, EC 1.3.1.72
   desmosterol + H+ + NADPH => cholesterol + NADP+  (cytosol)
   Genes: DHCR24
   Evidence: PMID 11519011, 15670717, 7946524, 9465114
   Rhea 36391; KEGG R01457; MetaNetX MNXR107005, MNXR124245

27. MAR01496, EC 1.1.1.170
   4alpha-carboxy-4beta-methyl-5alpha-cholesta-8,24-dien-3beta-ol + NAD+ => 3-keto-4-methylzymosterol + CO2 + H+ + NADH  (cytosol)
   Genes: NSDHL
   Evidence: PMID 14506130, 10369263, 11969204, 12837764, 14506130, 7946524
   MetaNetX MNXR124238

Genes: HMGCR, MVK, PMVK, IDI1, IDI2, FDFT1, SQLE, LSS, CYP51A1, LBR, TM7SF2, MSMO1, FAXDC2, NSDHL, HSD17B7, EBP, SC5D, DHCR7, DHCR24